Butanoate metabolism in Saccharomyces cerevisiae S288C
Subsystem of Model Exported from COBRA Toolbox (hongzhonglu/yeast_GEM_multi_omics_analysis), a genome-scale metabolic model of Saccharomyces cerevisiae S288C. It holds 5 reactions and 5 genes.

reaction | equation | compartment | EC | gene rule | PMID
acetaldehyde condensation | 2 acetaldehyde -> (R)-acetoin | cytoplasm | - | PDC6 or PDC1 or PDC5 | -
(R)-Acetoin:NAD+ oxidoreductase | H+ + NADH + diacetyl -> (R)-acetoin + NAD | cytoplasm | - | BDH2 | -
Probable diacetyl reductase [(R)-acetoin forming] 2 (EC 1.1.1.303) | NAD + (R)-acetoin <-> H+ + diacetyl + NADH | cytoplasm | - | BDH2 | -
Acetoacetate:CoA ligase (AMP-forming) | ATP + CoA + acetoacetate -> acetoacetyl-CoA + AMP + diphosphate | cytoplasm | - | - | -
meso-2,3-butanediol dehydrogenase | NAD + meso-2,3-butanediol <-> H+ + NADH + acetoin | cytoplasm | - | BDH2 or BDH1 | -

Genes: PDC6, PDC1, PDC5, BDH2, BDH1